Metabolic pathways - Janthinobacterium lividum (part 7 of 8)
KEGG pathway jlv01100
Organism: Janthinobacterium lividum (Prokaryotes > Bacteria > Betaproteobacteria > Janthinobacterium)
Genes are placed on KEGG's reference pathway by orthology. The organism may not use every step.

[Further reactions]
* Hydroxyproline <=> L-1-Pyrroline-3-hydroxy-5-carboxylate. Hydroxyproline + NAD+ <=> L-1-Pyrroline-3-hydroxy-5-carboxylate + NADH + H+ (R03291, EC 1.5.1.2). Catalysed by pyrroline-5-carboxylate reductase: G3257_05420.
* Hydroxyproline <=> L-1-Pyrroline-3-hydroxy-5-carboxylate. Hydroxyproline + NADP+ <=> L-1-Pyrroline-3-hydroxy-5-carboxylate + NADPH + H+ (R03293, EC 1.5.1.2). Catalysed by pyrroline-5-carboxylate reductase: G3257_05420.
* alpha-D-Ribose 1-phosphate <=> D-Ribose 5-phosphate (R01057, EC 5.4.2.2, 5.4.2.7). Catalysed by phosphoglucomutase: G3257_24370; phosphopentomutase: G3257_06170; phosphomannomutase / phosphoglucomutase: G3257_25575.
* UMP <=> UTP. UTP + H2O <=> UMP + Diphosphate (R00662, EC 3.6.1.-). Catalysed by nucleoside triphosphate pyrophosphatase: G3257_24820; UTP pyrophosphatase: G3257_10165.
* UMP <=> Uridine. UMP + H2O <=> Uridine + Orthophosphate (R00963, EC 3.1.3.5). Catalysed by 5'-nucleotidase: G3257_06105, G3257_18495; 5'/3'-nucleotidase: surE.
* UMP <=> Uracil. UMP + Diphosphate <=> Uracil + 5-Phospho-alpha-D-ribose 1-diphosphate (R00966, EC 2.4.2.9). Catalysed by uracil phosphoribosyltransferase: upp (G3257_17910); pyrimidine operon attenuation protein / uracil phosphoribosyltransferase: pyrR (G3257_25635).
* UMP <=> Uridine. UTP + Uridine <=> UDP + UMP (R00967). Catalysed by uridine kinase: udk.
* UMP <=> Uridine. GTP + Uridine <=> GDP + UMP (R00968, EC 2.7.1.48). Catalysed by uridine kinase: udk.
* UMP <=> Uridine. ITP + Uridine <=> IDP + UMP (R00970). Catalysed by uridine kinase: udk.
* UMP <=> Uridine. dGTP + Uridine <=> dGDP + UMP (R01880). Catalysed by uridine kinase: udk.
* UMP <=> Uridine. dTTP + Uridine <=> dTDP + UMP (R02097). Catalysed by uridine kinase: udk.
* UMP <=> Uridine. dCTP + Uridine <=> dCDP + UMP (R02327). Catalysed by uridine kinase: udk.
* UMP <=> Uridine. dUTP + Uridine <=> dUDP + UMP (R02332). Catalysed by uridine kinase: udk.
* UMP <=> Uracil. UMP + H2O <=> Uracil + D-Ribose 5-phosphate (R12955, EC 3.2.2.10). Catalysed by pyrimidine/purine-5'-nucleotide nucleosidase: G3257_18410.
* Riboflavin <=> FMN. FMN + H2O <=> Riboflavin + Orthophosphate (R00548, EC 3.1.3.102). Catalysed by FMN hydrolase / 5-amino-6-(5-phospho-D-ribitylamino)uracil phosphatase: G3257_27535.
* Thiamin diphosphate <=> Thiamin monophosphate. Thiamin diphosphate + H2O <=> Thiamin monophosphate + Orthophosphate (R00615, EC 3.6.1.-). Catalysed by ribosome biogenesis GTPase / thiamine phosphate phosphatase: rsgA.
* Thiamin diphosphate <=> Thiamin triphosphate. Thiamin diphosphate + ADP <=> Thiamin triphosphate + AMP (R11319, EC 2.7.4.3). Catalysed by adenylate kinase: adk.
* 1-Phosphatidyl-D-myo-inositol <=> Inositol 1-phosphate. 1-Phosphatidyl-D-myo-inositol + H2O <=> Inositol 1-phosphate + 1,2-Diacyl-sn-glycerol (R03332, EC 3.1.4.3). Catalysed by phospholipase C: G3257_07425.
* Inositol 1-phosphate <=> myo-Inositol. Inositol 1-phosphate + H2O <=> myo-Inositol + Orthophosphate (R01185, EC 3.1.3.25). Catalysed by myo-inositol-1(or 4)-monophosphatase: G3257_10100.
* myo-Inositol <=> 2,4,6/3,5-Pentahydroxycyclohexanone. myo-Inositol + NAD+ <=> 2,4,6/3,5-Pentahydroxycyclohexanone + NADH + H+ (R01183, EC 1.1.1.18). Catalysed by myo-inositol 2-dehydrogenase / D-chiro-inositol 1-dehydrogenase: G3257_12960, iolG (G3257_12965).
* 2,4,6/3,5-Pentahydroxycyclohexanone <=> 3D-3,5/4-Trihydroxycyclohexane-1,2-dione. 2,4,6/3,5-Pentahydroxycyclohexanone <=> 3D-3,5/4-Trihydroxycyclohexane-1,2-dione + H2O (R02782, EC 4.2.1.44). Catalysed by inosose dehydratase: iolE (G3257_13000).
* 3D-3,5/4-Trihydroxycyclohexane-1,2-dione <=> 5-Deoxy-D-glucuronate. 3D-3,5/4-Trihydroxycyclohexane-1,2-dione + H2O <=> 5-Deoxy-D-glucuronate (R08603, EC 3.7.1.22). Catalysed by 3D-(3,5/4)-trihydroxycyclohexane-1,2-dione acylhydrolase (decyclizing): iolD (G3257_12995).
* 5-Deoxy-D-glucuronate <=> 2-Deoxy-5-keto-D-gluconic acid (R08503, EC 5.3.1.30). Catalysed by 5-deoxy-glucuronate isomerase: iolB (G3257_13005).
* Menaquinone <=> Menaquinol. Menaquinone + H+ + NADH <=> Menaquinol + NAD+ (R02964, EC 1.6.5.2). Catalysed by NAD(P)H dehydrogenase (quinone): G3257_20395; NAD(P)H dehydrogenase (quinone): wrbA (G3257_17975); NAD(P)H dehydrogenase (quinone): G3257_11220.
* 2-Polyprenyl-6-methoxyphenol <=> 2-Polyprenyl-6-methoxy-1,4-benzoquinone. 2-Polyprenyl-6-methoxyphenol + Oxygen <=> 2-Polyprenyl-6-methoxy-1,4-benzoquinone + H2O (R08773, EC 1.14.13.-). Catalysed by 2-octaprenyl-6-methoxyphenol hydroxylase: G3257_27655.
* 2-Polyprenyl-6-methoxy-1,4-benzoquinone <=> 2-Polyprenyl-3-methyl-6-methoxy-1,4-benzoquinone. 2-Polyprenyl-6-methoxy-1,4-benzoquinone + S-Adenosyl-L-methionine <=> 2-Polyprenyl-3-methyl-6-methoxy-1,4-benzoquinone + S-Adenosyl-L-homocysteine (R08774). Catalysed by demethylmenaquinone methyltransferase / 2-methoxy-6-polyprenyl-1,4-benzoquinol methylase: ubiE.
* 2-Polyprenyl-3-methyl-6-methoxy-1,4-benzoquinone <=> 2-Polyprenyl-3-methyl-5-hydroxy-6-methoxy-1,4-benzoquinone. 2-Polyprenyl-3-methyl-6-methoxy-1,4-benzoquinone + Reduced acceptor + Oxygen <=> 2-Polyprenyl-3-methyl-5-hydroxy-6-methoxy-1,4-benzoquinone + Acceptor + H2O (R08775, EC 1.14.13.-). Catalysed by 3-demethoxyubiquinol 3-hydroxylase: coq7.
* Links Ubiquinol and Ubiquinone. 2 Ubiquinol + Oxygen + 4 H+ <=> 2 Ubiquinone + 2 H2O + 4 H+ (R11325, EC 7.1.1.7). Catalysed by cytochrome bd ubiquinol oxidase subunit I: G3257_09580, G3257_12560; cytochrome bd ubiquinol oxidase subunit II: G3257_09575, cydB (G3257_12565).
* Links Ubiquinol and Ubiquinone. 2 Ubiquinol + Oxygen + 8 H+ <=> 2 Ubiquinone + 2 H2O + 8 H+ (R11335, EC 7.1.1.3). Catalysed by cytochrome o ubiquinol oxidase subunit II: cyoA (G3257_16320); cytochrome o ubiquinol oxidase subunit I: cyoB (G3257_16315).
* meso-2,6-Diaminoheptanedioate <=> UDP-N-acetylmuramoyl-L-alanyl-gamma-D-glutamyl-meso-2,6-diaminopimelate. ATP + UDP-N-acetylmuramoyl-L-alanyl-D-glutamate + meso-2,6-Diaminoheptanedioate <=> ADP + Orthophosphate + UDP-N-acetylmuramoyl-L-alanyl-gamma-D-glutamyl-meso-2,6-diaminopimelate (R02788, EC 6.3.2.13). Catalysed by UDP-N-acetylmuramoyl-L-alanyl-D-glutamate--2,6-diaminopimelate ligase: G3257_05770.
* UDP-N-acetylmuramoyl-L-alanyl-gamma-D-glutamyl-meso-2,6-diaminopimelate <=> UDP-N-acetylmuramoyl-L-alanyl-D-glutamyl-6-carboxy-L-lysyl-D-alanyl-D-alanine. ATP + UDP-N-acetylmuramoyl-L-alanyl-gamma-D-glutamyl-meso-2,6-diaminopimelate + D-Alanyl-D-alanine <=> ADP + Orthophosphate + UDP-N-acetylmuramoyl-L-alanyl-D-glutamyl-6-carboxy-L-lysyl-D-alanyl-D-alanine (R04617, EC 6.3.2.10). Catalysed by UDP-N-acetylmuramoyl-tripeptide--D-alanyl-D-alanine ligase: murF (G3257_05775).
* UDP-N-acetylmuramoyl-L-alanyl-D-glutamyl-6-carboxy-L-lysyl-D-alanyl-D-alanine <=> Undecaprenyl-diphospho-N-acetylmuramoyl-L-alanyl-D-glutamyl-meso-2,6-diaminopimeloyl-D-alanyl-D-alanine. UDP-N-acetylmuramoyl-L-alanyl-D-glutamyl-6-carboxy-L-lysyl-D-alanyl-D-alanine + di-trans,poly-cis-Undecaprenyl phosphate <=> UMP + Undecaprenyl-diphospho-N-acetylmuramoyl-L-alanyl-D-glutamyl-meso-2,6-diaminopimeloyl-D-alanyl-D-alanine (R05630, EC 2.7.8.13). Catalysed by phospho-N-acetylmuramoyl-pentapeptide-transferase: G3257_05780.
* Undecaprenyl-diphospho-N-acetylmuramoyl-L-alanyl-D-glutamyl-meso-2,6-diaminopimeloyl-D-alanyl-D-alanine <=> Undecaprenyl-diphospho-N-acetylmuramoyl-(N-acetylglucosamine)-L-alanyl-D-glutamyl-meso-2,6-diaminopimeloyl-D-alanyl-D-alanine. Undecaprenyl-diphospho-N-acetylmuramoyl-L-alanyl-D-glutamyl-meso-2,6-diaminopimeloyl-D-alanyl-D-alanine + UDP-N-acetyl-alpha-D-glucosamine <=> Undecaprenyl-diphospho-N-acetylmuramoyl-(N-acetylglucosamine)-L-alanyl-D-glutamyl-meso-2,6-diaminopimeloyl-D-alanyl-D-alanine + UDP (R05032, EC 2.4.1.227). Catalysed by UDP-N-acetylglucosamine--N-acetylmuramyl-(pentapeptide) pyrophosphoryl-undecaprenol N-acetylglucosamine transferase: murG (G3257_05795).
* Sucrose <=> D-Glucose + D-Fructose. Sucrose + H2O <=> D-Fructose + D-Glucose (R00801, EC 3.2.1.10, 3.2.1.20). Catalysed by oligo-1,6-glucosidase: G3257_17790; alpha-glucosidase: G3257_11910, G3257_14700.
* Sucrose <=> D-Fructose. Sucrose + Amylose <=> D-Fructose + Amylose (R01823, EC 2.4.1.4). Catalysed by amylosucrase: G3257_27785.
* alpha,alpha'-Trehalose 6-phosphate <=> alpha,alpha-Trehalose. alpha,alpha'-Trehalose 6-phosphate + H2O <=> alpha,alpha-Trehalose + Orthophosphate (R02778, EC 3.1.3.12). Catalysed by trehalose 6-phosphate phosphatase: otsB (G3257_14945).
* Cellobiose <=> D-Glucose. Cellobiose + H2O <=> 2 D-Glucose (R00306, EC 3.2.1.21). Catalysed by beta-glucosidase: G3257_17505; beta-glucosidase: G3257_08090.
* Cellodextrin <=> Cellobiose. Cellodextrin + (n-2) H2O <=> (n-2) D-Glucose + Cellobiose (R02887, EC 3.2.1.21). Catalysed by beta-glucosidase: G3257_17505; beta-glucosidase: G3257_08090.
* beta-D-Glucoside <=> D-Glucose. beta-D-Glucoside + H2O <=> D-Glucose + ROH (R03527, EC 3.2.1.21). Catalysed by beta-glucosidase: G3257_17505; beta-glucosidase: G3257_08090.
* D-Glucuronolactone <=> D-Glucarate. D-Glucuronolactone + NAD+ + 2 H2O <=> D-Glucarate + NADH + H+ (R02957, EC 1.2.1.3). Catalysed by aldehyde dehydrogenase (NAD+): G3257_06180.
* 5-Dehydro-4-deoxy-D-glucarate <=> 2-Hydroxy-3-oxopropanoate. 5-Dehydro-4-deoxy-D-glucarate <=> Pyruvate + 2-Hydroxy-3-oxopropanoate (R02754, EC 4.1.2.20). Catalysed by 2-dehydro-3-deoxyglucarate aldolase: G3257_18885.
* L-Arabinono-1,4-lactone <=> L-Arabinonate. L-Arabinono-1,4-lactone + H2O <=> L-Arabinonate (R02526, EC 3.1.1.15). Catalysed by L-arabinonolactonase: G3257_01690.
* L-Arabinonate <=> 2-Dehydro-3-deoxy-L-arabinonate. L-Arabinonate <=> 2-Dehydro-3-deoxy-L-arabinonate + H2O (R02522, EC 4.2.1.25). Catalysed by L-arabonate dehydrase: G3257_01685, G3257_02140.
* Indole-3-acetaldehyde <=> Indole-3-acetate. Indole-3-acetaldehyde + NAD+ + H2O <=> Indole-3-acetate + NADH + H+ (R02678, EC 1.2.1.3). Catalysed by aldehyde dehydrogenase (NAD+): G3257_06180.
* (Indol-3-yl)acetamide <=> Indole-3-acetate. (Indol-3-yl)acetamide + H2O <=> Indole-3-acetate + Ammonia (R03096, EC 3.5.1.4). Catalysed by amidase: G3257_10900, G3257_15950.
* Phenylacetyl-CoA <=> Phenylacetic acid. Phenylacetyl-CoA + H2O <=> Phenylacetic acid + CoA (R09840, EC 3.1.2.-). Catalysed by acyl-CoA thioesterase: paaI (G3257_26345).
* 3-Oxoadipyl-CoA <=> 3-Oxoadipate. Succinyl-CoA + 3-Oxoadipate <=> Succinate + 3-Oxoadipyl-CoA (R02990, EC 2.8.3.6). Catalysed by 3-oxoadipate CoA-transferase, alpha subunit: G3257_25435; 3-oxoadipate CoA-transferase, beta subunit: G3257_25430.
* L-Formylkynurenine <=> Formylanthranilate. L-Formylkynurenine + H2O <=> Formylanthranilate + L-Alanine (R03936, EC 3.7.1.3). Catalysed by kynureninase: kynU.
* Anthranilate <=> L-Kynurenine. L-Kynurenine + H2O <=> Anthranilate + L-Alanine (R00987, EC 3.7.1.3). Catalysed by kynureninase: kynU.
* 3-Hydroxyanthranilate <=> Cinnavalininate. 2 3-Hydroxyanthranilate + 4 Oxygen <=> Cinnavalininate + 2 Superoxide + 2 Hydrogen peroxide + 2 H+ (R02670, EC 1.11.1.6). Catalysed by catalase: G3257_05040, G3257_15605, G3257_24655.
* Nicotinate D-ribonucleotide <=> Nicotinate. Nicotinate D-ribonucleotide + Diphosphate + ADP + Orthophosphate <=> Nicotinate + 5-Phospho-alpha-D-ribose 1-diphosphate + ATP + H2O + H+ (R01724, EC 6.3.4.21). Catalysed by nicotinate phosphoribosyltransferase: pncB (G3257_07565).
* Nicotinate D-ribonucleotide <=> Deamino-NAD+. Deamino-NAD+ + H2O <=> AMP + Nicotinate D-ribonucleotide (R03004, EC 3.6.1.22). Catalysed by NAD+ diphosphatase: nudC (G3257_00150).
* Nicotinate D-ribonucleotide <=> Nicotinate D-ribonucleoside. Nicotinate D-ribonucleotide + H2O <=> Nicotinate D-ribonucleoside + Orthophosphate (R03346, EC 3.1.3.5). Catalysed by 5'-nucleotidase: G3257_06105, G3257_18495; 5'/3'-nucleotidase: surE.
* Nicotinate D-ribonucleoside <=> Nicotinate. Nicotinate D-ribonucleoside + Orthophosphate <=> Nicotinate + alpha-D-Ribose 1-phosphate + H+ (R02295, EC 2.4.2.1). Catalysed by purine-nucleoside phosphorylase: xapA.
* NAD+ <=> NADP+. ATP + NAD+ <=> ADP + NADP+ (R00104, EC 2.7.1.23). Catalysed by NAD+ kinase: G3257_27180.
* NAD+ <=> NADP+. NADPH + NAD+ + H+ <=> NADP+ + NADH + H+ (R13176, EC 7.1.1.1). Catalysed by proton-translocating NAD(P)+ transhydrogenase subunit alpha: G3257_27670, G3257_27675; proton-translocating NAD(P)+ transhydrogenase subunit beta: G3257_27665.
* dGDP <=> dGTP. dGTP + Pyruvate <=> dGDP + Phosphoenolpyruvate (R01858, EC 2.7.1.40). Catalysed by pyruvate kinase: pyk.
* dGDP <=> dGMP. ATP + dGMP <=> ADP + dGDP (R02090, EC 2.7.4.8). Catalysed by guanylate kinase: gmk.
* dCDP <=> dCMP. ATP + dCMP <=> ADP + dCDP (R01665, EC 2.7.4.25). Catalysed by CMP/dCMP kinase: G3257_07830.
* dCDP <=> dCMP. dCDP + H2O <=> dCMP + Orthophosphate (R01667, EC 3.6.1.12). Catalysed by dCTP diphosphatase: G3257_04370.
* GDP-mannose <=> GDP-D-mannuronate. GDP-mannose + H2O + 2 NAD+ <=> GDP-D-mannuronate + 2 NADH + 2 H+ (R00880, EC 1.1.1.132). Catalysed by GDP-mannose 6-dehydrogenase: G3257_08340.
* L-Alanine <=> L-Aspartate. L-Aspartate <=> L-Alanine + CO2 (R00397, EC 4.1.1.12). Catalysed by aspartate 4-decarboxylase: G3257_11780.
* L-Alanine <=> D-Alanine (R00401, EC 5.1.1.1). Catalysed by alanine racemase: alr (G3257_20015), alr (G3257_20925).
* Formate <=> CO2. Formate + NAD+ <=> H+ + CO2 + NADH (R00519, EC 1.17.1.9). Catalysed by formate dehydrogenase major subunit: fdnG (G3257_20455); formate dehydrogenase iron-sulfur subunit: fdxH (G3257_20450); formate dehydrogenase subunit gamma: G3257_20445.
* 4-Guanidinobutanamide <=> 4-Guanidinobutanoate. 4-Guanidinobutanamide + H2O <=> 4-Guanidinobutanoate + Ammonia (R03180, EC 3.5.1.4). Catalysed by amidase: G3257_10900, G3257_15950.
* 4-Guanidinobutanal <=> 4-Guanidinobutanoate. 4-Guanidinobutanal + NAD+ + H2O <=> 4-Guanidinobutanoate + NADH + H+ (R03177, EC 1.2.1.54). Catalysed by 4-guanidinobutyraldehyde dehydrogenase / NAD-dependent aldehyde dehydrogenase: G3257_27055.
* Indole <=> L-Tryptophan. L-Serine + Indole <=> L-Tryptophan + H2O (R00674, EC 4.2.1.20). Catalysed by tryptophan synthase alpha chain: G3257_22625; tryptophan synthase beta chain: trpB.
* 3-Dehydroshikimate <=> Shikimate. Shikimate + PQQ <=> 3-Dehydroshikimate + PQQH2 (R02415, EC 1.1.5.8). Catalysed by quinate dehydrogenase (quinone): G3257_15335, G3257_15500.
* D-Glucono-1,5-lactone <=> D-Glucose. D-Glucose + Quinone <=> D-Glucono-1,5-lactone + Hydroquinone (R00305, EC 1.1.5.9). Catalysed by glucose dehydrogenase: G3257_17465.
* D-Glucono-1,5-lactone <=> beta-D-Glucose. beta-D-Glucose + NAD+ <=> D-Glucono-1,5-lactone + NADH + H+ (R01520, EC 1.1.1.47). Catalysed by glucose 1-dehydrogenase: G3257_07080.
* D-Glucono-1,5-lactone <=> beta-D-Glucose. beta-D-Glucose + NADP+ <=> D-Glucono-1,5-lactone + NADPH + H+ (R01521, EC 1.1.1.47). Catalysed by glucose 1-dehydrogenase: G3257_07080.
* D-Glucono-1,5-lactone <=> D-Glucose. D-Glucose + Ubiquinone <=> D-Glucono-1,5-lactone + Ubiquinol (R06620, EC 1.1.5.2). Catalysed by quinoprotein glucose dehydrogenase: G3257_10285, G3257_14845.
* D-Gluconic acid <=> 6-Phospho-D-gluconate. ATP + D-Gluconic acid <=> ADP + 6-Phospho-D-gluconate (R01737, EC 2.7.1.12). Catalysed by gluconokinase: G3257_12185.
* O-Phospho-L-serine <=> L-Cysteine. O-Phospho-L-serine + Hydrogen sulfide <=> L-Cysteine + Orthophosphate (R07274, EC 2.5.1.47). Catalysed by cysteine synthase: cysK.
* Thymine <=> Thymidine. Thymidine + Orthophosphate <=> Thymine + 2-Deoxy-D-ribose 1-phosphate (R01570, EC 2.4.2.2, 2.4.2.4). Catalysed by thymidine phosphorylase: deoA (G3257_06185); purine/pyrimidine-nucleoside phosphorylase: G3257_08715.
* Thymidine <=> dTMP. ATP + Thymidine <=> ADP + dTMP (R01567, EC 2.7.1.21). Catalysed by thymidine kinase: G3257_18995.
* dTTP <=> dTMP. dTTP + H2O <=> dTMP + Diphosphate (R11323, EC 3.6.1.-). Catalysed by nucleoside triphosphate pyrophosphatase: G3257_24820.
* dTMP <=> Thymine. dTMP + H2O <=> Thymine + 2-Deoxy-D-ribose 1-phosphate (R12956, EC 3.2.2.10). Catalysed by pyrimidine/purine-5'-nucleotide nucleosidase: G3257_18410.
* Thymidine <=> dTMP. dTMP + H2O <=> Thymidine + Orthophosphate (R01569, EC 3.1.3.5, 3.1.3.89). Catalysed by 5'-nucleotidase: G3257_06105, G3257_18495; 5'/3'-nucleotidase: surE; 5'-nucleotidase: G3257_20230.
* 7,8-Diaminononanoate <=> 8-Amino-7-(carboxyamino)nonanoate. 7,8-Diaminononanoate + CO2 <=> 8-Amino-7-(carboxyamino)nonanoate (R12933, EC 6.3.3.3). Catalysed by dethiobiotin synthetase: bioD.
* Pimeloyl-CoA <=> 6-Carboxyhex-2-enoyl-CoA. Pimeloyl-CoA + NAD+ <=> 6-Carboxyhex-2-enoyl-CoA + NADH + H+ (R05311, EC 1.3.1.62). Catalysed by pimeloyl-CoA dehydrogenase large subunit: G3257_18795; pimeloyl-CoA dehydrogenase small subunit: G3257_18790.
* 3-Hydroxypimeloyl-CoA <=> 3-Oxopimeloyl-CoA. 3-Hydroxypimeloyl-CoA + NAD+ <=> 3-Oxopimeloyl-CoA + NADH + H+ (R05305, EC 1.1.1.35). Catalysed by 3-hydroxyacyl-CoA dehydrogenase: G3257_03780, G3257_16550.
* 3-Oxopimeloyl-CoA <=> Glutaryl-CoA. 3-Oxopimeloyl-CoA + CoA <=> Glutaryl-CoA + Acetyl-CoA (R05586, EC 2.3.1.16). Catalysed by acetyl-CoA acyltransferase: G3257_03790, G3257_16510.
* Biotin <=> Biotinyl-5'-AMP. ATP + Biotin <=> Diphosphate + Biotinyl-5'-AMP (R01074, EC 6.3.4.15). Catalysed by BirA family transcriptional regulator, biotin operon repressor / biotin---[acetyl-CoA-carboxylase] ligase: G3257_04900.
* Biotinyl-5'-AMP <=> Holo-[carboxylase]. Biotinyl-5'-AMP + Apo-[carboxylase] <=> AMP + Holo-[carboxylase] (R05145, EC 6.3.4.15). Catalysed by BirA family transcriptional regulator, biotin operon repressor / biotin---[acetyl-CoA-carboxylase] ligase: G3257_04900.
* Urea <=> HCO3-. Urea + 2 H2O <=> HCO3- + 2 Ammonia (R13420, EC 3.5.1.5). Catalysed by urease subunit alpha: ureC (G3257_19640); urease subunit beta: G3257_19645; urease subunit gamma: G3257_19650.
* HCO3- <=> CO2. HCO3- + H+ <=> CO2 + H2O (R10092, EC 4.2.1.1). Catalysed by carbonic anhydrase: G3257_14765, G3257_15490, can (G3257_27150); carbonic anhydrase: G3257_25355; carbonic anhydrase: G3257_23005.
* Starch <=> Dextrin. Starch <=> Dextrin + Maltose (R02112, EC 3.2.1.1). Catalysed by alpha-amylase: G3257_11885.
* Maltodextrin <=> Maltose. Maltodextrin + H2O <=> Maltose (R11262, EC 3.2.1.1). Catalysed by alpha-amylase: G3257_11885.
* Maltose <=> D-Glucose. Maltose + H2O <=> 2 D-Glucose (R00028, EC 3.2.1.20). Catalysed by alpha-glucosidase: G3257_11910, G3257_14700.
* 4a-Hydroxytetrahydrobiopterin <=> Dihydrobiopterin. 4a-Hydroxytetrahydrobiopterin <=> Dihydrobiopterin + H2O (R04734, EC 4.2.1.96). Catalysed by 4a-hydroxytetrahydrobiopterin dehydratase: G3257_08780.
* Tetrahydrobiopterin <=> 7,8-Dihydrobiopterin. Tetrahydrobiopterin + NADP+ <=> 7,8-Dihydrobiopterin + NADPH + H+ (R11765, EC 1.5.1.3). Catalysed by dihydrofolate reductase: G3257_18075.
* O-Acetyl-L-serine <=> S-Sulfo-L-cysteine. O-Acetyl-L-serine + Thiosulfate <=> S-Sulfo-L-cysteine + Acetate (R03132, EC 2.5.1.144). Catalysed by S-sulfo-L-cysteine synthase (O-acetyl-L-serine-dependent): cysM (G3257_07890).
* Naringenin <=> Naringenin 7-O-beta-D-glucoside. Naringenin 7-O-beta-D-glucoside + H2O <=> Naringenin + beta-D-Glucose (R13081, EC 3.2.1.21). Catalysed by beta-glucosidase: G3257_17505; beta-glucosidase: G3257_08090.
* (S)-4-Hydroxymandelonitrile <=> Dhurrin. Dhurrin + H2O <=> (S)-4-Hydroxymandelonitrile + beta-D-Glucose (R10035, EC 3.2.1.21). Catalysed by beta-glucosidase: G3257_17505; beta-glucosidase: G3257_08090.
* Reduced FMN <=> FMN. Reduced FMN + NADP+ <=> FMN + NADPH + H+ (R05706, EC 1.5.1.38). Catalysed by FMN reductase: msuE, ssuE.
* Reduced FMN <=> Prenylated FMNH2. Dimethylallyl phosphate + Reduced FMN <=> Prenylated FMNH2 + Orthophosphate (R11225, EC 2.5.1.129). Catalysed by flavin prenyltransferase: G3257_00730.
* S-(Hydroxymethyl)glutathione <=> S-Formylglutathione. S-(Hydroxymethyl)glutathione + NAD+ <=> S-Formylglutathione + NADH + H+ (R06983, EC 1.1.1.284). Catalysed by S-(hydroxymethyl)glutathione dehydrogenase / alcohol dehydrogenase: G3257_04310, G3257_05255.
* S-Formylglutathione <=> Formate. S-Formylglutathione + H2O <=> Formate + Glutathione (R00527, EC 3.1.2.12). Catalysed by S-formylglutathione hydrolase: fghA (G3257_12230).
* D-Galacturonate <=> D-Galactaro-1,5-lactone. D-Galacturonate + NAD+ <=> D-Galactaro-1,5-lactone + NADH + H+ (R10841, EC 1.1.1.203). Catalysed by uronate dehydrogenase: G3257_10340.
* Molybdoenzyme molybdenum cofactor <=> Cytidylyl molybdenum cofactor. Molybdoenzyme molybdenum cofactor + CTP <=> Cytidylyl molybdenum cofactor + Diphosphate (R11582, EC 2.7.7.76). Catalysed by molybdenum cofactor cytidylyltransferase: G3257_04595.
* Protodeoxyviolaceinic acid <=> Protoviolaceinic acid. Protodeoxyviolaceinic acid + NADH + H+ + Oxygen <=> Protoviolaceinic acid + NAD+ + H2O (R11158, EC 1.14.13.217). Catalysed by protodeoxyviolaceinate monooxygenase: vioD.
* Protoviolaceinic acid <=> Violaceinic acid. Protoviolaceinic acid + Oxygen + NADH + H+ <=> Violaceinic acid + NAD+ + H2O (R11373, EC 1.14.13.224). Catalysed by violacein synthase: vioC.
* 5-Oxoproline <=> L-Glutamate. ATP + 5-Oxoproline + 2 H2O <=> ADP + Orthophosphate + L-Glutamate (R00251, EC 3.5.2.9). Catalysed by 5-oxoprolinase (ATP-hydrolysing): G3257_15320.
* Propanoate <=> Propanoyl-CoA. ATP + Propanoate + CoA <=> AMP + Diphosphate + Propanoyl-CoA (R00925, EC 6.2.1.1, 6.2.1.17). Catalysed by acetyl-CoA synthetase: acs; propionyl-CoA synthetase: G3257_19170.
* Propanoate <=> Propanoyl phosphate. ATP + Propanoate <=> ADP + Propanoyl phosphate (R01353, EC 2.7.2.1). Catalysed by acetate kinase: G3257_26115.
* D-Galactosamine 6-phosphate <=> D-Tagatose 6-phosphate. D-Galactosamine 6-phosphate + H2O <=> D-Tagatose 6-phosphate + Ammonia (R08365, EC 3.5.99.-). Catalysed by D-galactosamine 6-phosphate deaminase/isomerase: G3257_14695.
* D-Tagatose 6-phosphate <=> D-Tagatose 1,6-bisphosphate. D-Tagatose 6-phosphate + ATP <=> D-Tagatose 1,6-bisphosphate + ADP (R03236, EC 2.7.1.11). Catalysed by ATP-dependent phosphofructokinase / diphosphate-dependent phosphofructokinase: G3257_27000.
* D-Tagatose 1,6-bisphosphate <=> D-Glyceraldehyde 3-phosphate. D-Tagatose 1,6-bisphosphate <=> Glycerone phosphate + D-Glyceraldehyde 3-phosphate (R01069, EC 4.1.2.40). Catalysed by D-tagatose-1,6-bisphosphate aldolase subunit GatZ/KbaZ: G3257_14685.
* myo-Inositol 4-phosphate <=> myo-Inositol. myo-Inositol 4-phosphate + H2O <=> myo-Inositol + Orthophosphate (R01186, EC 3.1.3.25). Catalysed by myo-inositol-1(or 4)-monophosphatase: G3257_10100.
* Agmatine <=> N-Carbamoylputrescine. Agmatine + H2O <=> N-Carbamoylputrescine + Ammonia (R01416, EC 3.5.3.12). Catalysed by agmatine deiminase: G3257_14495, G3257_14500.
* 4-Aminobutyraldehyde <=> 4-Aminobutanoate. 4-Aminobutyraldehyde + NADP+ + H2O <=> 4-Aminobutanoate + NADPH + H+ (R01986, EC 1.2.1.3). Catalysed by aldehyde dehydrogenase (NAD+): G3257_06180.
* 4-Aminobutyraldehyde <=> 4-Aminobutanoate. 4-Aminobutyraldehyde + NAD+ + H2O <=> 4-Aminobutanoate + NADH + H+ (R02549, EC 1.2.1.3, 1.2.1.-). Catalysed by aldehyde dehydrogenase (NAD+): G3257_06180; 4-guanidinobutyraldehyde dehydrogenase / NAD-dependent aldehyde dehydrogenase: G3257_27055.
* Putrescine <=> 4-Aminobutyraldehyde. Putrescine + Pyruvate <=> 4-Aminobutyraldehyde + L-Alanine (R08714, EC 2.6.1.113). Catalysed by putrescine---pyruvate transaminase: G3257_27075.
* 3,4-Dihydroxymandelaldehyde <=> 3,4-Dihydroxyphenylethyleneglycol. 3,4-Dihydroxyphenylethyleneglycol + NAD+ <=> 3,4-Dihydroxymandelaldehyde + NADH + H+ (R04880, EC 1.1.1.1). Catalysed by S-(hydroxymethyl)glutathione dehydrogenase / alcohol dehydrogenase: G3257_04310, G3257_05255; alcohol dehydrogenase, propanol-preferring: G3257_16035.
* Creatinine <=> Creatine. Creatinine + H2O <=> Creatine (R01884, EC 3.5.2.10). Catalysed by creatinine amidohydrolase: G3257_11975.
* Creatinine <=> N-Methylhydantoin. Creatinine + H2O <=> N-Methylhydantoin + Ammonia (R02922, EC 3.5.4.21). Catalysed by cytosine/creatinine deaminase: G3257_24500.
* L-Glutamate 5-semialdehyde <=> L-Glutamate. L-Glutamate 5-semialdehyde + NAD+ + H2O <=> L-Glutamate + NADH + H+ (R00245, EC 1.2.1.88). Catalysed by RHH-type transcriptional regulator, proline utilization regulon repressor / proline dehydrogenase / delta 1-pyrroline-5-carboxylate dehydrogenase: putA.
* Arabinan <=> L-Arabinose. Arabinan + H2O <=> Arabinan + L-Arabinose (R01762, EC 3.2.1.55). Catalysed by alpha-L-arabinofuranosidase: G3257_02160.
* sn-Glycerol 3-phosphate <=> Glycerone phosphate. sn-Glycerol 3-phosphate + NAD+ <=> Glycerone phosphate + NADH + H+ (R00842, EC 1.1.1.94). Catalysed by glycerol-3-phosphate dehydrogenase (NAD(P)+): G3257_02485.
* sn-Glycerol 3-phosphate <=> Glycerone phosphate. sn-Glycerol 3-phosphate + NADP+ <=> Glycerone phosphate + NADPH + H+ (R00844, EC 1.1.1.94). Catalysed by glycerol-3-phosphate dehydrogenase (NAD(P)+): G3257_02485.
* sn-Glycerol 3-phosphate <=> Glycerol. ATP + Glycerol <=> ADP + sn-Glycerol 3-phosphate (R00847, EC 2.7.1.30). Catalysed by glycerol kinase: glpK (G3257_18950), glpK (G3257_20075).
* sn-Glycerol 3-phosphate <=> Glycerone phosphate. sn-Glycerol 3-phosphate + FAD <=> Glycerone phosphate + FADH2 (R00848, EC 1.1.5.3). Catalysed by glycerol-3-phosphate dehydrogenase: G3257_10610, glpD (G3257_18945), glpD (G3257_20110).
* sn-Glycerol 3-phosphate <=> 1-Acyl-sn-glycerol 3-phosphate. Acyl phosphate + sn-Glycerol 3-phosphate <=> 1-Acyl-sn-glycerol 3-phosphate + Orthophosphate (R12241, EC 2.3.1.275). Catalysed by acyl phosphate:glycerol-3-phosphate acyltransferase: plsY (G3257_25215).
* Acylglycerone phosphate <=> O-Alkylglycerone phosphate. Acylglycerone phosphate + Long-chain alcohol <=> O-Alkylglycerone phosphate + Long-chain acid anion (R04311, EC 2.5.1.26). Catalysed by alkyldihydroxyacetonephosphate synthase: G3257_10605.
* 1-Organyl-2-lyso-sn-glycero-3-phosphocholine <=> 1-Radyl-2-acyl-sn-glycero-3-phosphocholine. 1-Radyl-2-acyl-sn-glycero-3-phosphocholine + H2O <=> 1-Organyl-2-lyso-sn-glycero-3-phosphocholine + Carboxylate (R07387, EC 3.1.1.4). Catalysed by phospholipase A1/A2: G3257_16400.
* 1,2-Diacyl-sn-glycerol <=> Phosphatidate. ATP + 1,2-Diacyl-sn-glycerol <=> ADP + Phosphatidate (R02240, EC 2.7.1.107). Catalysed by diacylglycerol kinase (ATP): G3257_24045.
* 1,2-Diacyl-sn-glycerol <=> 3-D-Glucosyl-1,2-diacylglycerol. UDP-glucose + 1,2-Diacyl-sn-glycerol <=> UDP + 3-D-Glucosyl-1,2-diacylglycerol (R02689, EC 2.4.1.315). Catalysed by processive 1,2-diacylglycerol beta-glucosyltransferase: G3257_02745.
* 3-D-Glucosyl-1,2-diacylglycerol <=> Diglucosyldiacylglycerol. 3-D-Glucosyl-1,2-diacylglycerol + UDP-glucose <=> Diglucosyldiacylglycerol + UDP (R04377, EC 2.4.1.315). Catalysed by processive 1,2-diacylglycerol beta-glucosyltransferase: G3257_02745.
* N-Acetyl-D-glucosamine 6-phosphate <=> D-Glucosamine 6-phosphate. N-Acetyl-D-glucosamine 6-phosphate + H2O <=> D-Glucosamine 6-phosphate + Acetate (R02059, EC 3.5.1.25). Catalysed by N-acetylglucosamine-6-phosphate deacetylase: nagA (G3257_07385), G3257_14675.
* N-Acetyl-D-glucosamine 6-phosphate <=> N-Acetylmuramic acid 6-phosphate. (R)-Lactate + N-Acetyl-D-glucosamine 6-phosphate <=> N-Acetylmuramic acid 6-phosphate + H2O (R08555, EC 4.2.1.126). Catalysed by N-acetylmuramic acid 6-phosphate etherase: G3257_00890.
* Phytic acid <=> D-myo-Inositol 1,2,4,5,6-pentakisphosphate. Phytic acid + H2O <=> D-myo-Inositol 1,2,4,5,6-pentakisphosphate + Orthophosphate (R03371, EC 3.1.3.8). Catalysed by 3-phytase: G3257_16900.
* Phosphatidylethanolamine <=> Phosphatidate. Phosphatidylethanolamine + H2O <=> Ethanolamine + Phosphatidate (R02051, EC 3.1.4.4). Catalysed by phospholipase D1/2: G3257_14190.
* Ethanolamine <=> Acetaldehyde. Ethanolamine <=> Acetaldehyde + Ammonia (R00749, EC 4.3.1.7). Catalysed by ethanolamine ammonia-lyase large subunit: G3257_25125; ethanolamine ammonia-lyase small subunit: G3257_25120.
* CDP-diacylglycerol <=> Phosphatidylglycerophosphate. CDP-diacylglycerol + sn-Glycerol 3-phosphate <=> CMP + Phosphatidylglycerophosphate (R01801, EC 2.7.8.5). Catalysed by CDP-diacylglycerol---glycerol-3-phosphate 3-phosphatidyltransferase: pgsA (G3257_20510).
* Cardiolipin <=> Phosphatidylglycerol. 2 Phosphatidylglycerol <=> Cardiolipin + Glycerol (R07390, EC 2.7.8.-). Catalysed by cardiolipin synthase A/B: clsB (G3257_03760), cls (G3257_09725).
* Cardiolipin <=> Phosphatidylglycerol. Phosphatidylglycerol + Phosphatidylethanolamine <=> Cardiolipin + Ethanolamine (R11062, EC 2.7.8.-). Catalysed by cardiolipin synthase C: G3257_07880, G3257_10820.
* D-Glucose 6-phosphate <=> D-Glucose. ATP + D-Glucose <=> ADP + D-Glucose 6-phosphate (R00299, EC 2.7.1.2). Catalysed by glucokinase: G3257_06730, G3257_12855.
* D-Glucose 6-phosphate <=> D-Fructose 6-phosphate (R00771, EC 5.3.1.9). Catalysed by glucose-6-phosphate isomerase: pgi.
* Glutathione <=> Cys-Gly. Glutathione + H2O <=> Cys-Gly + L-Glutamate (R00494, EC 3.4.19.13). Catalysed by gamma-glutamyltranspeptidase / glutathione hydrolase: ggt (G3257_08170).
* Cys-Gly <=> Glycine + L-Cysteine. Cys-Gly + H2O <=> L-Cysteine + Glycine (R00899, EC 3.4.11.1, 3.4.11.2). Catalysed by leucyl aminopeptidase: G3257_08575; aminopeptidase N: pepN (G3257_24740).
* Glutathione <=> (5-L-Glutamyl)-L-amino acid. Glutathione + L-Amino acid <=> Cys-Gly + (5-L-Glutamyl)-L-amino acid (R01262, EC 2.3.2.2). Catalysed by gamma-glutamyltranspeptidase / glutathione hydrolase: ggt.
* Glutathione <=> R-S-Glutathione. RX + Glutathione <=> Halide + R-S-Glutathione (R03522, EC 2.5.1.18). Catalysed by glutathione S-transferase: G3257_02695, G3257_06565, G3257_10570, gstA (G3257_14435), gstA (G3257_18820), G3257_20195, G3257_21880, G3257_22510, G3257_27700, G3257_27950.
* R-S-Glutathione <=> R-S-Cysteinylglycine. R-S-Glutathione + H2O <=> R-S-Cysteinylglycine + L-Glutamate (R03916, EC 2.3.2.2). Catalysed by gamma-glutamyltranspeptidase / glutathione hydrolase: ggt.
* R-S-Cysteinylglycine <=> S-Substituted L-cysteine. R-S-Cysteinylglycine + H2O <=> S-Substituted L-cysteine + Glycine (R04951, EC 3.4.11.1, 3.4.11.2). Catalysed by leucyl aminopeptidase: G3257_08575; aminopeptidase N: pepN.
* Glutathione <=> 5-Oxoproline + Cys-Gly. Glutathione <=> Cys-Gly + 5-Oxoproline (R11861, EC 4.3.2.7). Catalysed by glutathione-specific gamma-glutamylcyclotransferase: G3257_21600.
